One subsystem of bin2.mdl (vicru93/Community-scale-metabolic-modelling-in-AD), a genome-scale metabolic model of an organism or community that the file does not name: 10 reactions and 17 genes.
The model file names no subsystems; reactions are grouped by the subsystem or pathway that their identifiers have in BiGG, VMH, KEGG or MetaCyc, so a group may be only a fragment of its pathway.

reaction | equation | compartment | EC | gene rule | PMID
ATP:pantothenate 4'-phosphotransferase | ATP + PAN -> ADP + H+ + 4-phosphopantothenate | cytosol | 2.7.1.33 | bin2_IDBA_re-assembly_contigs.fa_assembly.RAST.CDS.2312_mRNA and bin2_IDBA_re-assembly_contigs.fa_assembly.RAST.CDS.2312 | -
ATP:pantothenate 4'-phosphotransferase | ATP + N-Pantothenoylcysteine -> ADP + H+ + (R)-4'-Phosphopantothenoyl-L-cysteine | cytosol | 2.7.1.33 | bin2_IDBA_re-assembly_contigs.fa_assembly.RAST.CDS.2312_mRNA and bin2_IDBA_re-assembly_contigs.fa_assembly.RAST.CDS.2312 | -
(R)-Pantoate:NADP+ 2-oxidoreductase | NADP + Pantoate <-> NADPH + H+ + 2-Dehydropantoate | cytosol | 1.1.1.169 | bin2_IDBA_re-assembly_contigs.fa_assembly.RAST.CDS.1004_mRNA and bin2_IDBA_re-assembly_contigs.fa_assembly.RAST.CDS.1004 | -
5,10-Methylenetetrahydrofolate:3-methyl-2-oxobutanoate hydroxymethyltransferase | H2O + 3-Methyl-2-oxobutanoate + 5-10-Methylenetetrahydrofolate <-> Tetrahydrofolate + 2-Dehydropantoate | cytosol | 2.1.2.11 | bin2_IDBA_re-assembly_contigs.fa_assembly.RAST.CDS.2292_mRNA and bin2_IDBA_re-assembly_contigs.fa_assembly.RAST.CDS.2292 | -
ATP:pantothenate 4'-phosphotransferase | ATP + Pantetheine -> ADP + H+ + Phosphopantetheine | cytosol | 2.7.1.33, 2.7.1.34 | bin2_IDBA_re-assembly_contigs.fa_assembly.RAST.CDS.2312_mRNA and bin2_IDBA_re-assembly_contigs.fa_assembly.RAST.CDS.2312 | -
ATP:pantetheine-4'-phosphate adenylyltransferase | ATP + Phosphopantetheine -> PPi + Dephospho-CoA | cytosol | 2.7.7.3 | bin2_IDBA_re-assembly_contigs.fa_assembly.RAST.CDS.1913 and bin2_IDBA_re-assembly_contigs.fa_assembly.RAST.CDS.1913_mRNA | -
ATP:dephospho-CoA 3'-phosphotransferase | ATP + Dephospho-CoA -> ADP + CoA + H+ | cytosol | 2.7.1.24 | bin2_IDBA_re-assembly_contigs.fa_assembly.RAST.CDS.777 and bin2_IDBA_re-assembly_contigs.fa_assembly.RAST.CDS.777_mRNA | -
2,3-Dihydroxy-3-methylbutanoate:NADP+ oxidoreductase (isomerizing) | NADPH + H+ + ALCTT <-> NADP + 2,3-Dihydroxy-isovalerate | cytosol | 1.1.1.86 | bin2_IDBA_re-assembly_contigs.fa_assembly.RAST.CDS.1147 | -
2,3-Dihydroxy-3-methylbutanoate hydro-lyase | 2,3-Dihydroxy-isovalerate -> H2O + 3-Methyl-2-oxobutanoate | cytosol | 4.2.1.9 | bin2_IDBA_re-assembly_contigs.fa_assembly.RAST.CDS.2559_mRNA and bin2_IDBA_re-assembly_contigs.fa_assembly.RAST.CDS.2559 and bin2_IDBA_re-assembly_contigs.fa_assembly.RAST.CDS.1987 and bin2_IDBA_re-assembly_contigs.fa_assembly.RAST.CDS.2386_mRNA and bin2_IDBA_re-assembly_contigs.fa_assembly.RAST.CDS.1987_mRNA and bin2_IDBA_re-assembly_contigs.fa_assembly.RAST.CDS.2386 | -
CoA:apo-[acyl-carrier-protein] pantetheinephosphotransferase | CoA + apo-ACP -> Adenosine 3-5-bisphosphate + ACP | cytosol | 2.7.8.-, 2.7.8.7 | - | -

Genes: bin2_IDBA_re-assembly_contigs.fa_assembly.RAST.CDS.2559_mRNA, bin2_IDBA_re-assembly_contigs.fa_assembly.RAST.CDS.2559, bin2_IDBA_re-assembly_contigs.fa_assembly.RAST.CDS.1987, bin2_IDBA_re-assembly_contigs.fa_assembly.RAST.CDS.2386_mRNA, bin2_IDBA_re-assembly_contigs.fa_assembly.RAST.CDS.1987_mRNA, bin2_IDBA_re-assembly_contigs.fa_assembly.RAST.CDS.2386, bin2_IDBA_re-assembly_contigs.fa_assembly.RAST.CDS.777, bin2_IDBA_re-assembly_contigs.fa_assembly.RAST.CDS.777_mRNA, bin2_IDBA_re-assembly_contigs.fa_assembly.RAST.CDS.1913, bin2_IDBA_re-assembly_contigs.fa_assembly.RAST.CDS.1913_mRNA, bin2_IDBA_re-assembly_contigs.fa_assembly.RAST.CDS.2312_mRNA, bin2_IDBA_re-assembly_contigs.fa_assembly.RAST.CDS.2312, bin2_IDBA_re-assembly_contigs.fa_assembly.RAST.CDS.1004_mRNA, bin2_IDBA_re-assembly_contigs.fa_assembly.RAST.CDS.1004, bin2_IDBA_re-assembly_contigs.fa_assembly.RAST.CDS.2292_mRNA, bin2_IDBA_re-assembly_contigs.fa_assembly.RAST.CDS.2292, bin2_IDBA_re-assembly_contigs.fa_assembly.RAST.CDS.1147

Subsystem: Pantothenate and CoA biosynthesis